# Metabolic pathways - Solidesulfovibrio magneticus (part 2 of 6)
KEGG pathway dma01100
Organism: Solidesulfovibrio magneticus (Prokaryotes > Bacteria > Thermodesulfobacteriota > Solidesulfovibrio)
Projected from a reference pathway through KEGG orthologs, so not all of it need apply to this organism.

Menaquinone biosynthesis, futalosine pathway (module M00930, complete in this genome)
(6) Cyclic dehypoxanthine futalosine <=> 1,4-Dihydroxy-6-naphthoate. Cyclic dehypoxanthine futalosine <=> 1,4-Dihydroxy-6-naphthoate + Glycerone (R08589, EC 4.1.99.29). Catalysed by 5,8-dihydroxy-2-naphthoate synthase: DMR_35810.

Ornithine biosynthesis, glutamate => ornithine (module M00028, complete in this genome)
(1) L-Glutamate <=> N-Acetyl-L-glutamate. Acetyl-CoA + L-Glutamate <=> CoA + N-Acetyl-L-glutamate (R00259, EC 2.3.1.1). Catalysed by amino-acid N-acetyltransferase: DMR_21150; glutamate N-acetyltransferase / amino-acid N-acetyltransferase: argJ (DMR_39360).
(2) N-Acetyl-L-glutamate <=> N-Acetyl-L-glutamate 5-phosphate. ATP + N-Acetyl-L-glutamate <=> ADP + N-Acetyl-L-glutamate 5-phosphate (R02649, EC 2.7.2.8). Catalysed by acetylglutamate kinase: argB (DMR_38390).
(3) N-Acetyl-L-glutamate 5-phosphate <=> N-Acetyl-L-glutamate 5-semialdehyde. N-Acetyl-L-glutamate 5-semialdehyde + Orthophosphate + NADP+ <=> N-Acetyl-L-glutamate 5-phosphate + NADPH + H+ (R03443, EC 1.2.1.38). Catalysed by N-acetyl-gamma-glutamyl-phosphate reductase: argC (DMR_05160).
(4) N-Acetyl-L-glutamate 5-semialdehyde <=> N-Acetylornithine. N-Acetylornithine + 2-Oxoglutarate <=> N-Acetyl-L-glutamate 5-semialdehyde + L-Glutamate (R02283, EC 2.6.1.11). Catalysed by acetylornithine/N-succinyldiaminopimelate aminotransferase: argD (DMR_45620).
(5) N-Acetylornithine <=> L-Ornithine. N-Acetylornithine + L-Glutamate <=> L-Ornithine + N-Acetyl-L-glutamate (R02282, EC 2.3.1.35). Catalysed by glutamate N-acetyltransferase / amino-acid N-acetyltransferase: argJ.

Guanine ribonucleotide biosynthesis, IMP => GDP,GTP (module M00050, complete in this genome)
(1) IMP <=> Xanthosine 5'-phosphate. IMP + NAD+ + H2O <=> Xanthosine 5'-phosphate + NADH + H+ (R01130, EC 1.1.1.205). Catalysed by IMP dehydrogenase: guaB (DMR_22400).
(2) Xanthosine 5'-phosphate <=> GMP. ATP + Xanthosine 5'-phosphate + Ammonia <=> AMP + Diphosphate + GMP (R01230, EC 6.3.5.2). Catalysed by GMP synthase (glutamine-hydrolysing): guaA (DMR_22390). Alternatively: ATP + Xanthosine 5'-phosphate + L-Glutamine + H2O <=> AMP + Diphosphate + GMP + L-Glutamate (R01231, EC 6.3.5.2). Catalysed by GMP synthase (glutamine-hydrolysing): guaA.
(3) GMP <=> GDP. ATP + GMP <=> ADP + GDP (R00332, EC 2.7.4.8). Catalysed by guanylate kinase: gmk (DMR_32860).
(4) GDP <=> GTP. ATP + GDP <=> ADP + GTP (R00330, EC 2.7.4.6). Catalysed by nucleoside-diphosphate kinase: ndk (DMR_17070).

Pyrimidine ribonucleotide biosynthesis, UMP => UDP/UTP,CDP/CTP (module M00052, complete in this genome)
(1) UMP <=> UDP. ATP + UMP <=> ADP + UDP (R00158, EC 2.7.4.22). Catalysed by uridylate kinase: pyrH (DMR_37920).
(2) UDP <=> UTP. ATP + UDP <=> ADP + UTP (R00156, EC 2.7.4.6). Catalysed by nucleoside-diphosphate kinase: ndk.
(3) UTP <=> CTP. ATP + UTP + Ammonia <=> ADP + Orthophosphate + CTP (R00571, EC 6.3.4.2). Catalysed by CTP synthase: pyrG (DMR_25890). Alternatively: ATP + UTP + L-Glutamine + H2O <=> ADP + Orthophosphate + CTP + L-Glutamate (R00573, EC 6.3.4.2). Catalysed by CTP synthase: pyrG.
(4) CTP <=> CDP. ATP + CDP <=> ADP + CTP (R00570, EC 2.7.4.6). Catalysed by nucleoside-diphosphate kinase: ndk.

ADP-LDmanHep biosynthesis, sedoheptulose-7P => ADP-LDmanHep (module M00064, complete in this genome)
(1) Sedoheptulose 7-phosphate <=> D-glycero-beta-D-manno-Heptose 7-phosphate (R05645, EC 5.3.1.28). Catalysed by D-sedoheptulose 7-phosphate isomerase: gmhA (DMR_08100), DMR_p1_00410.
(2) D-glycero-beta-D-manno-Heptose 7-phosphate <=> D-glycero-beta-D-manno-Heptose 1,7-bisphosphate. ATP + D-glycero-beta-D-manno-Heptose 7-phosphate <=> ADP + D-glycero-beta-D-manno-Heptose 1,7-bisphosphate (R05646, EC 2.7.1.167). Catalysed by D-glycero-beta-D-manno-heptose-7-phosphate kinase: DMR_00160.
(3) D-glycero-beta-D-manno-Heptose 1,7-bisphosphate <=> D-glycero-beta-D-manno-Heptose 1-phosphate. D-glycero-beta-D-manno-Heptose 1,7-bisphosphate + H2O <=> D-glycero-beta-D-manno-Heptose 1-phosphate + Orthophosphate (R05647, EC 3.1.3.82). Catalysed by D-glycero-D-manno-heptose 1,7-bisphosphate phosphatase: gmhB (DMR_02160).
(4) D-glycero-beta-D-manno-Heptose 1-phosphate <=> ADP-D-glycero-beta-D-manno-heptose. ATP + D-glycero-beta-D-manno-Heptose 1-phosphate <=> Diphosphate + ADP-D-glycero-beta-D-manno-heptose (R05644, EC 2.7.7.70). Catalysed by D-glycero-beta-D-manno-heptose 1-phosphate adenylyltransferase: DMR_19110.
(5) ADP-D-glycero-beta-D-manno-heptose <=> ADP-L-glycero-beta-D-manno-heptose (R05176, EC 5.1.3.20). Catalysed by ADP-L-glycero-D-manno-heptose 6-epimerase: hldD (DMR_21060).

NAD biosynthesis, aspartate => quinolinate => NAD (module M00115, complete in this genome)
(1) L-Aspartate <=> Iminoaspartate. L-Aspartate + Oxygen <=> Iminoaspartate + Hydrogen peroxide (R00481, EC 1.4.3.16). Catalysed by L-aspartate oxidase: nadB (DMR_18190).
(2) Iminoaspartate <=> Quinolinate. Quinolinate + 2 H2O + Orthophosphate <=> Iminoaspartate + Glycerone phosphate (R04292, EC 2.5.1.72). Catalysed by quinolinate synthase: nadA (DMR_18200), nadA (DMR_37110).
(3) Quinolinate <=> Nicotinate D-ribonucleotide. Nicotinate D-ribonucleotide + Diphosphate + CO2 <=> Quinolinate + 5-Phospho-alpha-D-ribose 1-diphosphate (R03348, EC 2.4.2.19). Catalysed by nicotinate-nucleotide pyrophosphorylase (carboxylating): nadC (DMR_18210).
(4) Nicotinate D-ribonucleotide <=> Deamino-NAD+. ATP + Nicotinate D-ribonucleotide <=> Diphosphate + Deamino-NAD+ (R03005, EC 2.7.7.18). Catalysed by nicotinate-nucleotide adenylyltransferase: nadD (DMR_22540).
(5) Deamino-NAD+ <=> NAD+. ATP + Deamino-NAD+ + L-Glutamine + H2O <=> AMP + Diphosphate + NAD+ + L-Glutamate (R00257, EC 6.3.5.1). Catalysed by NAD+ synthase (glutamine-hydrolysing): nadE (DMR_31100).

Biotin biosynthesis, pimeloyl-ACP/CoA => biotin (module M00123, complete in this genome)
(1) Pimeloyl-[acyl-carrier protein] <=> 8-Amino-7-oxononanoate. Pimeloyl-[acyl-carrier protein] + L-Alanine <=> 8-Amino-7-oxononanoate + Acyl-carrier protein + CO2 (R10124, EC 2.3.1.47). Catalysed by 8-amino-7-oxononanoate synthase: bioF (DMR_18980), kbl (DMR_42870).
(2) New starting compound: Pimeloyl-CoA <=> 8-Amino-7-oxononanoate. Pimeloyl-CoA + L-Alanine <=> 8-Amino-7-oxononanoate + CoA + CO2 (R03210, EC 2.3.1.47). Catalysed by 8-amino-7-oxononanoate synthase: bioF, kbl.
(3) 8-Amino-7-oxononanoate <=> 7,8-Diaminononanoate. S-Adenosyl-L-methionine + 8-Amino-7-oxononanoate <=> S-Adenosyl-4-methylthio-2-oxobutanoate + 7,8-Diaminononanoate (R03231, EC 2.6.1.62). Catalysed by adenosylmethionine---8-amino-7-oxononanoate aminotransferase: bioA (DMR_18970).
(4) 7,8-Diaminononanoate <=> Dethiobiotin. ATP + 7,8-Diaminononanoate + CO2 <=> ADP + Orthophosphate + Dethiobiotin (R03182, EC 6.3.3.3). Catalysed by dethiobiotin synthetase: bioD (DMR_18990).
(5) Dethiobiotin <=> Biotin. Dethiobiotin + Sulfur donor + 2 S-Adenosyl-L-methionine + 2 e- + 2 H+ <=> Biotin + 2 L-Methionine + 2 5'-Deoxyadenosine (R01078, EC 2.8.1.6). Catalysed by biotin synthase: DMR_01800, bioB (DMR_33650), DMR_37150.

Thiamine biosynthesis, archaea, AIR (+ NAD+) => TMP/TPP (module M00896, complete in this genome)
(1) Glycine + NAD+ <=> ADP-5-ethyl-4-methylthiazole-2-carboxylate. NAD+ + Glycine + Hydrogen sulfide <=> Nicotinamide + ADP-5-ethyl-4-methylthiazole-2-carboxylate + 3 H2O (R12026, EC 2.4.2.59). Catalysed by sulfide-dependent adenosine diphosphate thiazole synthase: DMR_31420.
(2) ADP-5-ethyl-4-methylthiazole-2-carboxylate <=> 2-(2-Carboxy-4-methylthiazol-5-yl)ethyl phosphate. Reaction R10711. No gene is listed for this step.
(3) New starting compound: Aminoimidazole ribotide <=> 4-Amino-2-methyl-5-(phosphooxymethyl)pyrimidine. Aminoimidazole ribotide + S-Adenosyl-L-methionine <=> 4-Amino-2-methyl-5-(phosphooxymethyl)pyrimidine + 5'-Deoxyadenosine + L-Methionine + Formate + CO (R03472, EC 4.1.99.17). Catalysed by phosphomethylpyrimidine synthase: thiC (DMR_31310).
(4) 4-Amino-2-methyl-5-(phosphooxymethyl)pyrimidine <=> 4-Amino-5-hydroxymethyl-2-methylpyrimidine diphosphate. ATP + 4-Amino-2-methyl-5-(phosphooxymethyl)pyrimidine <=> ADP + 4-Amino-5-hydroxymethyl-2-methylpyrimidine diphosphate (R04509, EC 2.7.4.7). Catalysed by hydroxymethylpyrimidine/phosphomethylpyrimidine kinase: thiD (DMR_25260).
(5) 4-Amino-5-hydroxymethyl-2-methylpyrimidine diphosphate + 2-(2-Carboxy-4-methylthiazol-5-yl)ethyl phosphate <=> Thiamin monophosphate. 4-Amino-5-hydroxymethyl-2-methylpyrimidine diphosphate + 2-(2-Carboxy-4-methylthiazol-5-yl)ethyl phosphate <=> Thiamin monophosphate + Diphosphate + CO2 (R10712, EC 2.5.1.3). Catalysed by thiamine-phosphate pyrophosphorylase: thiE (DMR_30760).
(6) Thiamin monophosphate <=> Thiamin diphosphate. ATP + Thiamin monophosphate <=> ADP + Thiamin diphosphate (R00617, EC 2.7.4.16). Catalysed by thiamine-monophosphate kinase: thiL (DMR_18900).

GDP-D-Rha4N biosynthesis, Fru-6P => GDP-D-Rha4N (module M01006, complete in this genome)
(1) D-Fructose 6-phosphate <=> D-Mannose 6-phosphate. D-Mannose 6-phosphate <=> D-Fructose 6-phosphate (R00772, EC 5.3.1.8). Catalysed by mannose-1-phosphate guanylyltransferase / mannose-6-phosphate isomerase: xanB (DMR_18000).
(2) D-Mannose 6-phosphate <=> D-Mannose 1-phosphate (R01818, EC 5.4.2.8). Catalysed by phosphomannomutase / phosphoglucomutase: DMR_27100.
(3) D-Mannose 1-phosphate <=> GDP-mannose. GTP + D-Mannose 1-phosphate <=> Diphosphate + GDP-mannose (R00885, EC 2.7.7.13). Catalysed by mannose-1-phosphate guanylyltransferase / mannose-6-phosphate isomerase: xanB.
(4) GDP-mannose <=> GDP-4-dehydro-6-deoxy-D-mannose. GDP-mannose <=> GDP-4-dehydro-6-deoxy-D-mannose + H2O (R00888, EC 4.2.1.47). Catalysed by GDPmannose 4,6-dehydratase: gmd (DMR_26790), gmd (DMR_26800).
(5) GDP-4-dehydro-6-deoxy-D-mannose <=> GDP-4-amino-4,6-dideoxy-alpha-D-mannose. GDP-4-amino-4,6-dideoxy-alpha-D-mannose + 2-Oxoglutarate <=> GDP-4-dehydro-6-deoxy-D-mannose + L-Glutamate (R10460, EC 2.6.1.102). Catalysed by perosamine synthetase: DMR_40520.

Adenine ribonucleotide biosynthesis, IMP => ADP,ATP (module M00049, complete in this genome)
(1) IMP <=> N6-(1,2-Dicarboxyethyl)-AMP. GTP + IMP + L-Aspartate <=> GDP + Orthophosphate + N6-(1,2-Dicarboxyethyl)-AMP (R01135, EC 6.3.4.4). Catalysed by adenylosuccinate synthase: purA (DMR_03250).
(2) N6-(1,2-Dicarboxyethyl)-AMP <=> AMP. N6-(1,2-Dicarboxyethyl)-AMP <=> Fumarate + AMP (R01083, EC 4.3.2.2). Catalysed by adenylosuccinate lyase: purB (DMR_46260).
(3) AMP <=> ADP. ATP + AMP <=> 2 ADP (R00127, EC 2.7.4.3). Catalysed by adenylate kinase: adk (DMR_16390).
(4) ADP <=> ATP. ATP + NDP <=> ADP + Nucleoside triphosphate (R00331, EC 2.7.4.6). Catalysed by nucleoside-diphosphate kinase: ndk.

Glycine cleavage system (module M00621, complete in this genome)
(1) Glycine + Lipoylprotein <=> [Protein]-S8-aminomethyldihydrolipoyllysine + CO2 (R03425, EC 1.4.4.2). Catalysed by glycine cleavage system P protein (glycine dehydrogenase) subunit 1: gcvPA (DMR_31780); glycine cleavage system P protein (glycine dehydrogenase) subunit 2: gcvPB (DMR_31790).
(2) [Protein]-S8-aminomethyldihydrolipoyllysine + Tetrahydrofolate <=> Dihydrolipoylprotein + 5,10-Methylenetetrahydrofolate + Ammonia (R04125, EC 2.1.2.10). Catalysed by glycine cleavage system T protein (aminomethyltransferase): gcvT (DMR_18240).
(3) Dihydrolipoylprotein <=> Lipoylprotein. Dihydrolipoylprotein + NAD+ <=> Lipoylprotein + NADH + H+ (R03815, EC 1.8.1.4). Catalysed by dihydrolipoyl dehydrogenase: DMR_31800.
(4) From the substrate of step 2: Glycine + Tetrahydrofolate <=> Ammonia + 5,10-Methylenetetrahydrofolate. Glycine + Tetrahydrofolate + NAD+ <=> 5,10-Methylenetetrahydrofolate + Ammonia + CO2 + NADH + H+ (R01221, EC 1.4.1.27). Catalysed by glycine cleavage system P protein (glycine dehydrogenase) subunit 1: gcvPA; glycine cleavage system P protein (glycine dehydrogenase) subunit 2: gcvPB; dihydrolipoyl dehydrogenase: DMR_31800; glycine cleavage system T protein (aminomethyltransferase): gcvT; glycine cleavage system H protein: gcvH (DMR_31770).

Leucine biosynthesis, 2-oxoisovalerate => 2-oxoisocaproate (module M00432, complete in this genome)
(1) 3-Methyl-2-oxobutanoic acid + Acetyl-CoA <=> alpha-Isopropylmalate. alpha-Isopropylmalate + CoA <=> Acetyl-CoA + 3-Methyl-2-oxobutanoic acid + H2O (R01213, EC 2.3.3.13). Catalysed by 2-isopropylmalate synthase: leuA (DMR_15980), DMR_17880, DMR_20930.
(2) alpha-Isopropylmalate => (2R,3S)-3-Isopropylmalate. alpha-Isopropylmalate <=> 2-Isopropylmaleate + H2O (R03968, EC 4.2.1.33). Catalysed by 3-isopropylmalate/(R)-2-methylmalate dehydratase large subunit: leuC (DMR_15990); 3-isopropylmalate/(R)-2-methylmalate dehydratase small subunit: leuD (DMR_16000). Then: (2R,3S)-3-Isopropylmalate <=> 2-Isopropylmaleate + H2O (R04001, EC 4.2.1.33). Catalysed by 3-isopropylmalate/(R)-2-methylmalate dehydratase large subunit: leuC; 3-isopropylmalate/(R)-2-methylmalate dehydratase small subunit: leuD.
(3) (2R,3S)-3-Isopropylmalate <=> 4-Methyl-2-oxopentanoate. (2R,3S)-3-Isopropylmalate + NAD+ <=> (2S)-2-Isopropyl-3-oxosuccinate + NADH + H+ (R04426, EC 1.1.1.85). Catalysed by 3-isopropylmalate dehydrogenase: leuB (DMR_16010). Then: 4-Methyl-2-oxopentanoate + CO2 <=> (2S)-2-Isopropyl-3-oxosuccinate (R01652). Non-enzymatic.

Dissimilatory sulfate reduction, sulfate => H2S (module M00596, complete in this genome)
(1) Sulfate <=> Adenylyl sulfate. ATP + Sulfate <=> Diphosphate + Adenylyl sulfate (R00529, EC 2.7.7.4). Catalysed by sulfate adenylyltransferase: DMR_02810, DMR_39470.
(2) Adenylyl sulfate <=> Sulfite. AMP + Sulfite + FAD <=> Adenylyl sulfate + FADH2 (R08553, EC 1.8.99.2). Catalysed by adenylylsulfate reductase, subunit A: aprA (DMR_05400), DMR_29670; adenylylsulfate reductase, subunit B: aprB (DMR_05390), DMR_29680.
(3) Sulfite <=> Protein-trisulfide. Protein-trisulfide + NAD+ + 3 H2O <=> Protein dithiol + Sulfite + NADH + H+ (R00861, EC 1.8.1.22). Catalysed by dissimilatory sulfite reductase alpha subunit: DMR_03600; dissimilatory sulfite reductase beta subunit: DMR_03610.
(4) Protein-trisulfide <=> Hydrogen sulfide. Hydrogen sulfide + Protein dithiol + 2 p-Benzoquinone <=> Protein-trisulfide + 2 Hydroquinone (R13227, EC 1.8.5.10). Catalysed by [DsrC]-trisulfide reductase subunit M: hmeC (DMR_03720); [DsrC]-trisulfide reductase subunit K: hmeD (DMR_03710); [DsrC]-trisulfide reductase subunit J: hmeE (DMR_03700); [DsrC]-trisulfide reductase subunit O: hmeA (DMR_03690); [DsrC]-trisulfide reductase subunit P: hmeB (DMR_03680).

Pyruvate oxidation, pyruvate => acetyl-CoA (module M00307, complete in this genome)
(1) Pyruvate + Thiamin diphosphate => 2-(alpha-Hydroxyethyl)thiamine diphosphate. Pyruvate + Thiamin diphosphate <=> 2-(alpha-Hydroxyethyl)thiamine diphosphate + CO2 (R00014, EC 2.2.1.6). Catalysed by acetolactate synthase I/II/III large subunit: DMR_21830, DMR_34180; acetolactate synthase I/III small subunit: DMR_21840, DMR_34170.
(2) 2-(alpha-Hydroxyethyl)thiamine diphosphate + Enzyme N6-(lipoyl)lysine => [Dihydrolipoyllysine-residue acetyltransferase] S-acetyldihydrolipoyllysine + Thiamin diphosphate. Reaction R03270. No gene is listed for this step.
(3) [Dihydrolipoyllysine-residue acetyltransferase] S-acetyldihydrolipoyllysine => Acetyl-CoA + Enzyme N6-(dihydrolipoyl)lysine. Reaction R02569. No gene is listed for this step.
* Alternative to steps 1-3: Pyruvate <=> Acetyl-CoA. Pyruvate + CoA + NAD+ <=> Acetyl-CoA + CO2 + NADH + H+ (R00209, EC 1.2.1.104). Catalysed by dihydrolipoyl dehydrogenase: DMR_31800. Alternatively: 2 Reduced ferredoxin + Acetyl-CoA + CO2 + 2 H+ <=> 2 Oxidized ferredoxin + Pyruvate + CoA (R01196, EC 1.2.7.1, 1.2.7.11). Catalysed by 2-oxoglutarate/2-oxoacid ferredoxin oxidoreductase subunit alpha: vorB (DMR_07380), korA (DMR_18770); 2-oxoglutarate/2-oxoacid ferredoxin oxidoreductase subunit beta: DMR_07370, korB (DMR_18780); pyruvate-ferredoxin/flavodoxin oxidoreductase: nifJ (DMR_20070). Alternatively: Pyruvate + CoA + Oxidized flavodoxin <=> Acetyl-CoA + CO2 + Reduced flavodoxin (R10866, EC 1.2.8.1). Catalysed by pyruvate-ferredoxin/flavodoxin oxidoreductase: nifJ.
(4) Enzyme N6-(dihydrolipoyl)lysine <=> Enzyme N6-(lipoyl)lysine. Enzyme N6-(dihydrolipoyl)lysine + NAD+ <=> Enzyme N6-(lipoyl)lysine + NADH + H+ (R07618, EC 1.8.1.4). Catalysed by dihydrolipoyl dehydrogenase: DMR_31800.

dTDP-L-Rha biosynthesis, Glc-1P => dTDP-L-Rha (module M00793, complete in this genome)
(1) D-Glucose 1-phosphate <=> dTDP-glucose. dTTP + D-Glucose 1-phosphate <=> Diphosphate + dTDP-glucose (R02328, EC 2.7.7.24). Catalysed by glucose-1-phosphate thymidylyltransferase: rmlA (DMR_39140).
(2) dTDP-glucose <=> dTDP-4-oxo-6-deoxy-D-glucose. dTDP-glucose <=> dTDP-4-oxo-6-deoxy-D-glucose + H2O (R06513, EC 4.2.1.46). Catalysed by dTDP-glucose 4,6-dehydratase: rmlB (DMR_28600).
(3) dTDP-4-oxo-6-deoxy-D-glucose <=> dTDP-4-dehydro-beta-L-rhamnose (R06514, EC 5.1.3.13). Catalysed by dTDP-4-dehydrorhamnose 3,5-epimerase: rmlC (DMR_17990).
(4) dTDP-4-dehydro-beta-L-rhamnose <=> dTDP-L-rhamnose. dTDP-L-rhamnose + NADP+ <=> dTDP-4-dehydro-beta-L-rhamnose + NADPH + H+ (R02777, EC 1.1.1.133). Catalysed by dTDP-4-dehydrorhamnose reductase: rmlD (DMR_28610).

Glycogen biosynthesis, glucose-1P => glycogen/starch (module M00854, complete in this genome)
(1) D-Glucose 1-phosphate <=> UDP-glucose. UTP + D-Glucose 1-phosphate <=> Diphosphate + UDP-glucose (R00289, EC 2.7.7.9). Catalysed by UTP--glucose-1-phosphate uridylyltransferase: gtaB (DMR_25690).
(2) UDP-glucose <=> Amylose. UDP-glucose + Amylose <=> UDP + Amylose (R00292, EC 2.4.1.11). Catalysed by glycogen synthase: DMR_42770, DMR_44010.
(3) From the substrate of step 1: D-Glucose 1-phosphate <=> ADP-glucose. Reaction R00948. No gene is listed for this step.
(4) ADP-glucose <=> Amylose. ADP-glucose + Amylose <=> ADP + Amylose (R02421, EC 2.4.1.21). Catalysed by starch synthase: glgA (DMR_22870).
(5) Amylose <=> Starch (R02110, EC 2.4.1.18). Catalysed by 1,4-alpha-glucan branching enzyme: glgB (DMR_22860), glgB (DMR_43130).

Thiamine salvage pathway, HMP/HET => TMP (module M00899, complete in this genome)
(1) 5-(2-Hydroxyethyl)-4-methylthiazole <=> 4-Methyl-5-(2-phosphooxyethyl)thiazole. ATP + 5-(2-Hydroxyethyl)-4-methylthiazole <=> ADP + 4-Methyl-5-(2-phosphooxyethyl)thiazole (R04448, EC 2.7.1.50). Catalysed by hydroxyethylthiazole kinase: thiM (DMR_30770).
(2) New starting compound: 4-Amino-5-hydroxymethyl-2-methylpyrimidine <=> 4-Amino-2-methyl-5-(phosphooxymethyl)pyrimidine. ATP + 4-Amino-5-hydroxymethyl-2-methylpyrimidine <=> ADP + 4-Amino-2-methyl-5-(phosphooxymethyl)pyrimidine (R03471, EC 2.7.1.49). Catalysed by hydroxymethylpyrimidine/phosphomethylpyrimidine kinase: thiD.
(3) 4-Amino-2-methyl-5-(phosphooxymethyl)pyrimidine <=> 4-Amino-5-hydroxymethyl-2-methylpyrimidine diphosphate. Reaction R04509 (thiD), as in step 4 of module M00896.
(4) 4-Amino-5-hydroxymethyl-2-methylpyrimidine diphosphate + 4-Methyl-5-(2-phosphooxyethyl)thiazole <=> Thiamin monophosphate. 4-Amino-5-hydroxymethyl-2-methylpyrimidine diphosphate + 4-Methyl-5-(2-phosphooxyethyl)thiazole <=> Diphosphate + Thiamin monophosphate (R03223, EC 2.5.1.3). Catalysed by thiamine-phosphate pyrophosphorylase: thiE.

GDP-DDmanHep biosynthesis, sedoheptulose-7P => GDP-DDmanHep (module M01028, complete in this genome)
(1) Sedoheptulose 7-phosphate <=> D-glycero-alpha-D-manno-Heptose 7-phosphate (R09769, EC 5.3.1.28). Catalysed by D-sedoheptulose 7-phosphate isomerase: gmhA, DMR_p1_00410.
(2) D-glycero-alpha-D-manno-Heptose 7-phosphate <=> D-glycero-alpha-D-manno-Heptose 1,7-bisphosphate. D-glycero-alpha-D-manno-Heptose 7-phosphate + ATP <=> D-glycero-alpha-D-manno-Heptose 1,7-bisphosphate + ADP (R09770, EC 2.7.1.168). Catalysed by D-glycero-alpha-D-manno-heptose-7-phosphate kinase: DMR_p1_00290.
(3) D-glycero-alpha-D-manno-Heptose 1,7-bisphosphate <=> D-glycero-alpha-D-manno-Heptose 1-phosphate. D-glycero-alpha-D-manno-Heptose 1,7-bisphosphate + H2O <=> D-glycero-alpha-D-manno-Heptose 1-phosphate + Orthophosphate (R09771, EC 3.1.3.83). Catalysed by D-glycero-D-manno-heptose 1,7-bisphosphate phosphatase: gmhB.
(4) D-glycero-alpha-D-manno-Heptose 1-phosphate <=> GDP-D-glycero-alpha-D-manno-heptose. D-glycero-alpha-D-manno-Heptose 1-phosphate + GTP <=> GDP-D-glycero-alpha-D-manno-heptose + Diphosphate (R09772, EC 2.7.7.71). Catalysed by D-glycero-alpha-D-manno-heptose 1-phosphate guanylyltransferase: DMR_p1_00350.

C10-C20 isoprenoid biosynthesis, bacteria (module M00364, complete in this genome)
(1) Dimethylallyl diphosphate + Isopentenyl diphosphate <=> Geranyl diphosphate. Dimethylallyl diphosphate + Isopentenyl diphosphate <=> Diphosphate + Geranyl diphosphate (R01658, EC 2.5.1.1). Catalysed by geranylgeranyl diphosphate synthase, type II: ispA (DMR_24330).
(2) Geranyl diphosphate + Isopentenyl diphosphate <=> trans,trans-Farnesyl diphosphate. Geranyl diphosphate + Isopentenyl diphosphate <=> Diphosphate + trans,trans-Farnesyl diphosphate (R02003, EC 2.5.1.10). Catalysed by geranylgeranyl diphosphate synthase, type II: ispA.
(3) trans,trans-Farnesyl diphosphate + Isopentenyl diphosphate <=> Geranylgeranyl diphosphate. trans,trans-Farnesyl diphosphate + Isopentenyl diphosphate <=> Diphosphate + Geranylgeranyl diphosphate (R02061, EC 2.5.1.29). Catalysed by geranylgeranyl diphosphate synthase, type II: ispA.

Proline biosynthesis, glutamate => proline (module M00015, complete in this genome)
(1) L-Glutamate <=> L-Glutamyl 5-phosphate. ATP + L-Glutamate <=> ADP + L-Glutamyl 5-phosphate (R00239, EC 2.7.2.11). Catalysed by glutamate 5-kinase: proB (DMR_44200).
(2) L-Glutamyl 5-phosphate <=> L-Glutamate 5-semialdehyde. L-Glutamate 5-semialdehyde + Orthophosphate + NADP+ <=> L-Glutamyl 5-phosphate + NADPH + H+ (R03313, EC 1.2.1.41). Catalysed by glutamate-5-semialdehyde dehydrogenase: proA (DMR_22550).
(3) L-Glutamate 5-semialdehyde <=> (S)-1-Pyrroline-5-carboxylate. L-Glutamate 5-semialdehyde <=> (S)-1-Pyrroline-5-carboxylate + H2O (R03314). Non-enzymatic.
(4) (S)-1-Pyrroline-5-carboxylate <=> L-Proline. L-Proline + NADP+ <=> (S)-1-Pyrroline-5-carboxylate + NADPH + H+ (R01251, EC 1.5.1.2). Catalysed by pyrroline-5-carboxylate reductase: proC (DMR_17060).

Phosphatidylethanolamine (PE) biosynthesis, PA => PS => PE (module M00093, complete in this genome)
(1) Phosphatidate <=> CDP-diacylglycerol. CTP + Phosphatidate <=> Diphosphate + CDP-diacylglycerol (R01799, EC 2.7.7.41). Catalysed by phosphatidate cytidylyltransferase: cdsA (DMR_03880).
(2) CDP-diacylglycerol <=> Phosphatidylserine. CDP-diacylglycerol + L-Serine <=> CMP + Phosphatidylserine (R01800, EC 2.7.8.8). Catalysed by CDP-diacylglycerol---serine O-phosphatidyltransferase: pssA (DMR_15970).
(3) Phosphatidylserine <=> Phosphatidylethanolamine. Phosphatidylserine <=> Phosphatidylethanolamine + CO2 (R02055, EC 4.1.1.65). Catalysed by phosphatidylserine decarboxylase: psd (DMR_15960).

Arginine biosynthesis, ornithine => arginine (module M00844, complete in this genome)
(1) Carbamoyl phosphate + L-Ornithine <=> L-Citrulline. Carbamoyl phosphate + L-Ornithine <=> Orthophosphate + L-Citrulline (R01398, EC 2.1.3.3). Catalysed by ornithine carbamoyltransferase: argF (DMR_26540).
(2) L-Citrulline + L-Aspartate <=> N-(L-Arginino)succinate. ATP + L-Citrulline + L-Aspartate <=> AMP + Diphosphate + N-(L-Arginino)succinate (R01954, EC 6.3.4.5). Catalysed by argininosuccinate synthase: argG (DMR_26530).
(3) N-(L-Arginino)succinate <=> L-Arginine + Fumarate. N-(L-Arginino)succinate <=> Fumarate + L-Arginine (R01086, EC 4.3.2.1). Catalysed by argininosuccinate lyase: argH (DMR_26520).

Heme biosynthesis, archaea, siroheme => heme (module M00847, complete in this genome)
(1) Siroheme <=> 12,18-Didecarboxysiroheme. Siroheme <=> 12,18-Didecarboxysiroheme + 2 CO2 (R12000, EC 4.1.1.111). Catalysed by siroheme decarboxylase: DMR_11820, DMR_44420.
(2) 12,18-Didecarboxysiroheme <=> Fe-coproporphyrin III (R12001). Catalysed by Fe-coproporphyrin III synthase: DMR_04410.
(3) Fe-coproporphyrin III <=> Heme. Fe-coproporphyrin III + 2 S-Adenosyl-L-methionine <=> Heme + 2 CO2 + 2 5'-Deoxyadenosine + 2 L-Methionine (R12002, EC 1.3.98.6). Catalysed by AdoMet-dependent heme synthase: DMR_04480.

UDP-Xyl/L-Ara biosynthesis, UDP-Glc => UDP-Xyl => UDP-L-Ala (module M00997, complete in this genome)
(1) UDP-glucose <=> UDP-glucuronate. UDP-glucose + H2O + 2 NAD+ <=> UDP-glucuronate + 2 NADH + 2 H+ (R00286, EC 1.1.1.22). Catalysed by UDPglucose 6-dehydrogenase: rkpK (DMR_27530).
(2) UDP-glucuronate <=> UDP-D-xylose. UDP-glucuronate <=> UDP-D-xylose + CO2 (R01384, EC 4.1.1.35). Catalysed by UDP-glucuronate decarboxylase: DMR_38190.
(3) UDP-D-xylose <=> UDP-L-arabinose. UDP-L-arabinose <=> UDP-D-xylose (R01473, EC 5.1.3.5). Catalysed by UDP-arabinose 4-epimerase: galE (DMR_13040).

Cysteine biosynthesis, serine => cysteine (module M00021, complete in this genome)
(1) L-Serine <=> O-Acetyl-L-serine. L-Serine + Acetyl-CoA <=> O-Acetyl-L-serine + CoA (R00586, EC 2.3.1.30). Catalysed by serine O-acetyltransferase: cysE (DMR_17130), cysE (DMR_37080).
(2) O-Acetyl-L-serine + Hydrogen sulfide <=> L-Cysteine. O-Acetyl-L-serine + Hydrogen sulfide <=> L-Cysteine + Acetate (R00897, EC 2.5.1.47). Catalysed by cysteine synthase: cysK (DMR_17120), cysK (DMR_37140).

Proline degradation, proline => glutamate (module M00970, complete in this genome)
(1) L-Proline <=> (S)-1-Pyrroline-5-carboxylate. L-Proline + Quinone <=> (S)-1-Pyrroline-5-carboxylate + Hydroquinone (R01253, EC 1.5.5.2). Catalysed by RHH-type transcriptional regulator, proline utilization regulon repressor / proline dehydrogenase / delta 1-pyrroline-5-carboxylate dehydrogenase: putA (DMR_43710).
(2) (S)-1-Pyrroline-5-carboxylate <=> L-Glutamate 5-semialdehyde. L-Glutamate 5-semialdehyde <=> (S)-1-Pyrroline-5-carboxylate + H2O (R03314). Non-enzymatic.
(3) L-Glutamate 5-semialdehyde <=> L-Glutamate. L-Glutamate 5-semialdehyde + NADP+ + H2O <=> L-Glutamate + NADPH + H+ (R13148, EC 1.2.1.88). Catalysed by RHH-type transcriptional regulator, proline utilization regulon repressor / proline dehydrogenase / delta 1-pyrroline-5-carboxylate dehydrogenase: putA.

Citrate cycle (TCA cycle, Krebs cycle) (module M00009, partly present)
(1) Acetyl-CoA + Oxaloacetate <=> Citrate. Reaction R00351 (gltA, DMR_27480), as in step 1 of module M00010.
(2) Citrate <=> Isocitrate. Reaction R01325 (DMR_39020), as in step 2 of module M00010. Then: Reaction R01900 (DMR_39020), as in step 2 of module M00010. Alternatively: Reaction R01324 (DMR_39020), as in step 2 of module M00010.
(3) Isocitrate <=> 2-Oxoglutarate. Reaction R01899 (icd), as in step 3 of module M00010. Then: Reaction R00268 (icd), as in step 3 of module M00010. Alternatively: Reaction R00267 (icd), as in step 3 of module M00010.
(4) 2-Oxoglutarate + Enzyme N6-(lipoyl)lysine => [Dihydrolipoyllysine-residue succinyltransferase] S-succinyldihydrolipoyllysine. Reaction R00621 then R03316 or R01700. No gene is listed for this step.
(5) [Dihydrolipoyllysine-residue succinyltransferase] S-succinyldihydrolipoyllysine => Succinyl-CoA + Enzyme N6-(dihydrolipoyl)lysine. Reaction R02570. No gene is listed for this step.
(6) Enzyme N6-(dihydrolipoyl)lysine <=> Enzyme N6-(lipoyl)lysine. Reaction R07618 (DMR_31800), as in step 4 of module M00307.
* Alternative to steps 4-5: 2-Oxoglutarate <=> Succinyl-CoA. 2 Reduced ferredoxin + Succinyl-CoA + CO2 + 2 H+ <=> 2 Oxidized ferredoxin + 2-Oxoglutarate + CoA (R01197, EC 1.2.7.11, 1.2.7.3). Catalysed by 2-oxoglutarate/2-oxoacid ferredoxin oxidoreductase subunit alpha: vorB, korA; 2-oxoglutarate/2-oxoacid ferredoxin oxidoreductase subunit beta: DMR_07370, korB; 2-oxoglutarate ferredoxin oxidoreductase subunit delta: vorC (DMR_07390), DMR_18760; 2-oxoglutarate ferredoxin oxidoreductase subunit gamma: DMR_07360, korC (DMR_18790).
(7) Succinyl-CoA <=> Succinate. ATP + Succinate + CoA <=> ADP + Orthophosphate + Succinyl-CoA (R00405, EC 6.2.1.5). Catalysed by succinyl-CoA synthetase alpha subunit: sucC_sucD (DMR_18800).
(8) Succinate <=> Fumarate. Quinone + Succinate <=> Hydroquinone + Fumarate (R02164, EC 1.3.5.1). Catalysed by succinate dehydrogenase flavoprotein subunit: frdA (DMR_05770), frdA (DMR_34280); succinate dehydrogenase iron-sulfur subunit: frdB (DMR_05780), frdB (DMR_34290); succinate dehydrogenase subunit C: frdC (DMR_05760), frdC (DMR_34270).
(9) Fumarate <=> (S)-Malate. (S)-Malate <=> Fumarate + H2O (R01082, EC 4.2.1.2). Catalysed by fumarate hydratase subunit alpha: ttdA (DMR_05730), ttdA (DMR_34300); fumarate hydratase subunit beta: ttdB (DMR_05740), ttdB (DMR_34310); fumarate hydratase, class II: fumC (DMR_17240).
(10) (S)-Malate <=> Oxaloacetate. Reaction R00342 or R00361. No gene is listed for this step.

Cobalamin biosynthesis, anaerobic, uroporphyrinogen III => sirohydrochlorin => cobyrinate a,c-diamide (module M00924, partly present)
(1) Uroporphyrinogen III <=> Precorrin 2. 2 S-Adenosyl-L-methionine + Uroporphyrinogen III <=> 2 S-Adenosyl-L-homocysteine + Precorrin 2 (R03194, EC 2.1.1.107). Catalysed by uroporphyrinogen III methyltransferase / synthase: DMR_44070.
(2) Precorrin 2 <=> Sirohydrochlorin. Precorrin 2 + NAD+ <=> Sirohydrochlorin + NADH + H+ (R03947, EC 1.3.1.76). Catalysed by precorrin-2 dehydrogenase: DMR_16440.
(3) Sirohydrochlorin <=> Cobalt-sirohydrochlorin. Sirohydrochlorin + Cobalt ion <=> Cobalt-sirohydrochlorin + 2 H+ (R05807, EC 4.99.1.3). Catalysed by sirohydrochlorin cobaltochelatase: cbiK (DMR_00730), cbiK (DMR_15530).
(4) Cobalt-sirohydrochlorin <=> Cobalt-factor III. Cobalt-sirohydrochlorin + S-Adenosyl-L-methionine <=> Cobalt-factor III + S-Adenosyl-L-homocysteine (R05808, EC 2.1.1.151). Catalysed by precorrin-2/cobalt-factor-2 C20-methyltransferase: cbiL (DMR_15490).
(5) Cobalt-factor III <=> Cobalt-precorrin 4. S-Adenosyl-L-methionine + Cobalt-factor III + Reduced acceptor <=> S-Adenosyl-L-homocysteine + Cobalt-precorrin 4 + Acceptor (R11580, EC 2.1.1.272). Catalysed by precorrin-3B C17-methyltransferase / cobalt-factor III methyltransferase: cbiH (DMR_02550).
(6) Cobalt-precorrin 4 <=> Cobalt-precorrin 5A. Cobalt-precorrin 4 + S-Adenosyl-L-methionine <=> Cobalt-precorrin 5A + S-Adenosyl-L-homocysteine (R05810, EC 2.1.1.271). Catalysed by precorrin-4/cobalt-precorrin-4 C11-methyltransferase: cbiF (DMR_11870).
(7) Cobalt-precorrin 5A <=> Cobalt-precorrin 5B. Cobalt-precorrin 5A + H2O <=> Cobalt-precorrin 5B + Acetaldehyde (R07772, EC 3.7.1.12). Catalysed by cobalt-precorrin 5A hydrolase: cbiG (DMR_02540).
(8) Cobalt-precorrin 5B <=> Cobalt-precorrin 6. Cobalt-precorrin 5B + S-Adenosyl-L-methionine <=> Cobalt-precorrin 6 + S-Adenosyl-L-homocysteine (R07773, EC 2.1.1.195). Catalysed by cobalt-precorrin-5B (C1)-methyltransferase: cbiD (DMR_11840).
(9) Cobalt-precorrin 6 <=> Cobalt-dihydro-precorrin 6. Reaction R05812. No gene is listed for this step.
(10) Cobalt-dihydro-precorrin 6 <=> Cobalt-precorrin 7. Cobalt-dihydro-precorrin 6 + S-Adenosyl-L-methionine <=> Cobalt-precorrin 7 + S-Adenosyl-L-homocysteine + CO2 (R07774, EC 2.1.1.196). Catalysed by precorrin-6B C5,15-methyltransferase / cobalt-precorrin-6B C5,C15-methyltransferase: cbiET (DMR_11880).
(11) Cobalt-precorrin 7 <=> Cobalt-precorrin 8. Cobalt-precorrin 7 + S-Adenosyl-L-methionine <=> Cobalt-precorrin 8 + S-Adenosyl-L-homocysteine (R07775, EC 2.1.1.289). Catalysed by precorrin-6B C5,15-methyltransferase / cobalt-precorrin-6B C5,C15-methyltransferase: cbiET.
(12) Cobalt-precorrin 8 <=> Cobyrinate (R05814, EC 5.4.99.60). Catalysed by precorrin-8X/cobalt-precorrin-8 methylmutase: cbiC (DMR_05060).
(13) Cobyrinate <=> Cob(II)yrinate a,c diamide. Cobyrinate + 2 L-Glutamine + 2 ATP + 2 H2O <=> Cob(II)yrinate a,c diamide + 2 L-Glutamate + 2 ADP + 2 Orthophosphate (R05815, EC 6.3.5.11). Catalysed by cobyrinic acid a,c-diamide synthase: DMR_03630, cbiA (DMR_11850).

De novo purine biosynthesis, PRPP + glutamine => IMP (module M00048, partly present)
(1) 5-Phospho-alpha-D-ribose 1-diphosphate + L-Glutamine <=> 5-Phosphoribosylamine. 5-Phosphoribosylamine + Diphosphate + L-Glutamate <=> L-Glutamine + 5-Phospho-alpha-D-ribose 1-diphosphate + H2O (R01072, EC 2.4.2.14). Catalysed by amidophosphoribosyltransferase: purF (DMR_22150).
(2) 5-Phosphoribosylamine <=> 5'-Phosphoribosylglycinamide. ATP + 5-Phosphoribosylamine + Glycine <=> ADP + Orthophosphate + 5'-Phosphoribosylglycinamide (R04144, EC 6.3.4.13). Catalysed by phosphoribosylamine---glycine ligase: purD (DMR_16750).
(3) 5'-Phosphoribosylglycinamide <=> 5'-Phosphoribosyl-N-formylglycinamide. 10-Formyltetrahydrofolate + 5'-Phosphoribosylglycinamide <=> Tetrahydrofolate + 5'-Phosphoribosyl-N-formylglycinamide (R04325, EC 2.1.2.2). Catalysed by phosphoribosylglycinamide formyltransferase 1: purN (DMR_44060). Alternatively: Formate + ATP + 5'-Phosphoribosylglycinamide <=> ADP + Orthophosphate + 5'-Phosphoribosyl-N-formylglycinamide (R06974, EC 6.3.1.21). Catalysed by phosphoribosylglycinamide formyltransferase 2: purT (DMR_37500).
